# 2-Oxocarboxylic acid metabolism - Paralcaligenes sp. KSB-10
KEGG pathway park01210
Organism: Paralcaligenes sp. KSB-10 (Prokaryotes > Bacteria > Betaproteobacteria > Paralcaligenes)
The steps and any description are KEGG's general ones. This genome's genes are matched to them by orthology.
Class: Pathway map

[Valine/isoleucine biosynthesis, pyruvate => valine / 2-oxobutanoate => isoleucine (module M00019, complete in this genome)]
1) Pyruvate => (S)-2-Acetolactate. (S)-2-Acetolactate + CO2 <=> 2 Pyruvate (R00226, EC 2.2.1.6). Catalysed by acetolactate synthase I/II/III large subunit: LSG25_09880, LSG25_10565, LSG25_11635, LSG25_11645, ilvB (LSG25_15365); acetolactate synthase I/III small subunit: ilvN (LSG25_09875).
2) (S)-2-Acetolactate <=> 3-Hydroxy-3-methyl-2-oxobutanoic acid (R05071, EC 1.1.1.86). Catalysed by ketol-acid reductoisomerase: ilvC (LSG25_09870).
3) 3-Hydroxy-3-methyl-2-oxobutanoic acid => (R)-2,3-Dihydroxy-3-methylbutanoate. (R)-2,3-Dihydroxy-3-methylbutanoate + NADP+ <=> 3-Hydroxy-3-methyl-2-oxobutanoic acid + NADPH + H+ (R04440, EC 1.1.1.86). Catalysed by ketol-acid reductoisomerase: ilvC.
  Alternative to steps 2-3: (S)-2-Acetolactate => (R)-2,3-Dihydroxy-3-methylbutanoate. (R)-2,3-Dihydroxy-3-methylbutanoate + NADP+ <=> (S)-2-Acetolactate + NADPH + H+ (R04439, EC 1.1.1.86). Catalysed by ketol-acid reductoisomerase: ilvC.
4) (R)-2,3-Dihydroxy-3-methylbutanoate => 3-Methyl-2-oxobutanoic acid. (R)-2,3-Dihydroxy-3-methylbutanoate <=> 3-Methyl-2-oxobutanoic acid + H2O (R04441, EC 4.2.1.9). Catalysed by dihydroxy-acid dehydratase: ilvD (LSG25_18590), ilvD (LSG25_18600).
5) 3-Methyl-2-oxobutanoic acid <=> L-Valine. L-Valine + 2-Oxoglutarate <=> 3-Methyl-2-oxobutanoic acid + L-Glutamate (R01214, EC 2.6.1.42). Catalysed by branched-chain amino acid aminotransferase: LSG25_10350.
6) New starting compound: 2-Oxobutanoate => (S)-2-Aceto-2-hydroxybutanoate. Pyruvate + 2-Oxobutanoate <=> (S)-2-Aceto-2-hydroxybutanoate + CO2 (R08648, EC 2.2.1.6). Catalysed by acetolactate synthase I/II/III large subunit: LSG25_09880, LSG25_10565, LSG25_11635, LSG25_11645, ilvB; acetolactate synthase I/III small subunit: ilvN.
7) (S)-2-Aceto-2-hydroxybutanoate <=> (R)-3-Hydroxy-3-methyl-2-oxopentanoate (R05069, EC 1.1.1.86). Catalysed by ketol-acid reductoisomerase: ilvC.
8) (R)-3-Hydroxy-3-methyl-2-oxopentanoate => (R)-2,3-Dihydroxy-3-methylpentanoate. (R)-2,3-Dihydroxy-3-methylpentanoate + NADP+ <=> (R)-3-Hydroxy-3-methyl-2-oxopentanoate + NADPH + H+ (R05068, EC 1.1.1.86). Catalysed by ketol-acid reductoisomerase: ilvC.
9) (R)-2,3-Dihydroxy-3-methylpentanoate => (S)-3-Methyl-2-oxopentanoic acid. (R)-2,3-Dihydroxy-3-methylpentanoate <=> (S)-3-Methyl-2-oxopentanoic acid + H2O (R05070, EC 4.2.1.9). Catalysed by dihydroxy-acid dehydratase: ilvD.
10) (S)-3-Methyl-2-oxopentanoic acid <=> L-Isoleucine. L-Isoleucine + 2-Oxoglutarate <=> (S)-3-Methyl-2-oxopentanoic acid + L-Glutamate (R02199, EC 2.6.1.42). Catalysed by branched-chain amino acid aminotransferase: LSG25_10350.

[Citrate cycle, first carbon oxidation, oxaloacetate => 2-oxoglutarate (module M00010, complete in this genome)]
1) Oxaloacetate + Acetyl-CoA => Citrate. Citrate + CoA <=> Acetyl-CoA + H2O + Oxaloacetate (R00351, EC 2.3.3.1, 2.3.3.5). Catalysed by citrate synthase: gltA (LSG25_09065), LSG25_13675, LSG25_17150; 2-methylcitrate synthase: prpC (LSG25_09110).
2) Citrate => Isocitrate. Citrate <=> cis-Aconitate + H2O (R01325, EC 4.2.1.3). Catalysed by aconitate hydratase 2 / 2-methylisocitrate dehydratase: acnB (LSG25_09155); aconitate hydratase A / 2-methylisocitrate dehydratase: acnA (LSG25_00630), acnA (LSG25_09160), acnA (LSG25_16945). Then: Isocitrate <=> cis-Aconitate + H2O (R01900, EC 4.2.1.3). Catalysed by aconitate hydratase 2 / 2-methylisocitrate dehydratase: acnB; aconitate hydratase A / 2-methylisocitrate dehydratase: acnA. Alternatively: Citrate <=> Isocitrate (R01324, EC 4.2.1.3). Catalysed by aconitate hydratase 2 / 2-methylisocitrate dehydratase: acnB; aconitate hydratase A / 2-methylisocitrate dehydratase: acnA.
3) Isocitrate => 2-Oxoglutarate. Isocitrate + NADP+ <=> Oxalosuccinate + NADPH + H+ (R01899, EC 1.1.1.42). Catalysed by isocitrate dehydrogenase: icd (LSG25_10000). Then: Oxalosuccinate <=> 2-Oxoglutarate + CO2 (R00268, EC 1.1.1.42). Catalysed by isocitrate dehydrogenase: icd. Alternatively: Isocitrate + NADP+ <=> 2-Oxoglutarate + CO2 + NADPH + H+ (R00267, EC 1.1.1.42). Catalysed by isocitrate dehydrogenase: icd.

[Ornithine biosynthesis, glutamate => ornithine (module M00028, complete in this genome)]
1) L-Glutamate => N-Acetyl-L-glutamate. Acetyl-CoA + L-Glutamate <=> CoA + N-Acetyl-L-glutamate (R00259, EC 2.3.1.1). Catalysed by glutamate N-acetyltransferase / amino-acid N-acetyltransferase: argJ (LSG25_12060); amino-acid N-acetyltransferase: argA (LSG25_08315).
2) N-Acetyl-L-glutamate => N-Acetyl-L-glutamate 5-phosphate. ATP + N-Acetyl-L-glutamate <=> ADP + N-Acetyl-L-glutamate 5-phosphate (R02649, EC 2.7.2.8). Catalysed by acetylglutamate kinase: argB (LSG25_12395).
3) N-Acetyl-L-glutamate 5-phosphate => N-Acetyl-L-glutamate 5-semialdehyde. N-Acetyl-L-glutamate 5-semialdehyde + Orthophosphate + NADP+ <=> N-Acetyl-L-glutamate 5-phosphate + NADPH + H+ (R03443, EC 1.2.1.38). Catalysed by N-acetyl-gamma-glutamyl-phosphate reductase: argC (LSG25_11805), argC (LSG25_13710).
4) N-Acetyl-L-glutamate 5-semialdehyde => N-Acetylornithine. N-Acetylornithine + 2-Oxoglutarate <=> N-Acetyl-L-glutamate 5-semialdehyde + L-Glutamate (R02283, EC 2.6.1.11). Catalysed by acetylornithine/N-succinyldiaminopimelate aminotransferase: LSG25_15605.
5) N-Acetylornithine => L-Ornithine. N-Acetylornithine + H2O <=> Acetate + L-Ornithine (R00669, EC 3.5.1.16). Catalysed by acetylornithine deacetylase: argE (LSG25_15130). Alternatively: N-Acetylornithine + L-Glutamate <=> L-Ornithine + N-Acetyl-L-glutamate (R02282, EC 2.3.1.35). Catalysed by glutamate N-acetyltransferase / amino-acid N-acetyltransferase: argJ.

[Leucine biosynthesis, 2-oxoisovalerate => 2-oxoisocaproate (module M00432, complete in this genome)]
1) 3-Methyl-2-oxobutanoic acid + Acetyl-CoA => alpha-Isopropylmalate. alpha-Isopropylmalate + CoA <=> Acetyl-CoA + 3-Methyl-2-oxobutanoic acid + H2O (R01213, EC 2.3.3.13). Catalysed by 2-isopropylmalate synthase: leuA (LSG25_15235).
2) alpha-Isopropylmalate => (2R,3S)-3-Isopropylmalate. alpha-Isopropylmalate <=> 2-Isopropylmaleate + H2O (R03968, EC 4.2.1.33). Catalysed by 3-isopropylmalate/(R)-2-methylmalate dehydratase large subunit: LSG25_01185, leuC (LSG25_01430), leuC (LSG25_17255), LSG25_18820; 3-isopropylmalate/(R)-2-methylmalate dehydratase small subunit: LSG25_01190, leuD (LSG25_01435), leuD (LSG25_17250), LSG25_18825. Then: (2R,3S)-3-Isopropylmalate <=> 2-Isopropylmaleate + H2O (R04001, EC 4.2.1.33). Catalysed by 3-isopropylmalate/(R)-2-methylmalate dehydratase large subunit: LSG25_01185, leuC, LSG25_18820; 3-isopropylmalate/(R)-2-methylmalate dehydratase small subunit: LSG25_01190, leuD, LSG25_18825.
3) (2R,3S)-3-Isopropylmalate => 4-Methyl-2-oxopentanoate. (2R,3S)-3-Isopropylmalate + NAD+ <=> (2S)-2-Isopropyl-3-oxosuccinate + NADH + H+ (R04426, EC 1.1.1.85). Catalysed by 3-isopropylmalate dehydrogenase: leuB (LSG25_01440), leuB (LSG25_17245). Then: 4-Methyl-2-oxopentanoate + CO2 <=> (2S)-2-Isopropyl-3-oxosuccinate (R01652). Non-enzymatic.

[Ectoine biosynthesis, aspartate => ectoine (module M00033, complete in this genome)]
1) L-Aspartate => 4-Phospho-L-aspartate. ATP + L-Aspartate <=> ADP + 4-Phospho-L-aspartate (R00480, EC 2.7.2.4). Catalysed by aspartate kinase: LSG25_06760.
2) 4-Phospho-L-aspartate => L-Aspartate 4-semialdehyde. L-Aspartate 4-semialdehyde + Orthophosphate + NADP+ <=> 4-Phospho-L-aspartate + NADPH + H+ (R02291, EC 1.2.1.11). Catalysed by aspartate-semialdehyde dehydrogenase: asd (LSG25_01445).
3) L-Aspartate 4-semialdehyde => L-2,4-Diaminobutanoate. L-Glutamate + L-Aspartate 4-semialdehyde <=> 2-Oxoglutarate + L-2,4-Diaminobutanoate (R06977, EC 2.6.1.76). Catalysed by diaminobutyrate-2-oxoglutarate transaminase: ectB (LSG25_01020).
4) L-2,4-Diaminobutanoate => N(gamma)-Acetyldiaminobutyrate. L-2,4-Diaminobutanoate + Acetyl-CoA <=> N(gamma)-Acetyldiaminobutyrate + CoA (R06978, EC 2.3.1.178). Catalysed by L-2,4-diaminobutyric acid acetyltransferase: ectA (LSG25_01015).
5) N(gamma)-Acetyldiaminobutyrate => Ectoine. N(gamma)-Acetyldiaminobutyrate <=> H2O + Ectoine (R06979, EC 4.2.1.108). Catalysed by L-ectoine synthase: LSG25_01025.

[Isoleucine biosynthesis, pyruvate => 2-oxobutanoate (module M00535, partly present)]
1) Pyruvate => (R)-2-Methylmalate. Reaction R07399. No gene is listed for this step.
2) (R)-2-Methylmalate => 2-Methylmaleate. (R)-2-Methylmalate <=> 2-Methylmaleate + H2O (R03896, EC 4.2.1.35). Catalysed by 3-isopropylmalate/(R)-2-methylmalate dehydratase large subunit: LSG25_01185, leuC, LSG25_18820; 3-isopropylmalate/(R)-2-methylmalate dehydratase small subunit: LSG25_01190, leuD, LSG25_18825.
3) 2-Methylmaleate => D-erythro-3-Methylmalate. 2-Methylmaleate + H2O <=> D-erythro-3-Methylmalate (R03898, EC 4.2.1.35). Catalysed by 3-isopropylmalate/(R)-2-methylmalate dehydratase large subunit: LSG25_01185, leuC, LSG25_18820; 3-isopropylmalate/(R)-2-methylmalate dehydratase small subunit: LSG25_01190, leuD, LSG25_18825.
4) D-erythro-3-Methylmalate => 2-Oxobutanoate. 2-Oxobutanoate + CO2 + NADH + H+ <=> D-erythro-3-Methylmalate + NAD+ (R00994, EC 1.1.1.85). Catalysed by 3-isopropylmalate dehydrogenase: leuB.

[Further reactions]
  2-Oxoglutarate => Succinyl-CoA. 2-Oxoglutarate + CoA + NAD+ <=> Succinyl-CoA + CO2 + NADH + H+ (R08549, EC 1.2.1.105). Catalysed by 2-oxoglutarate dehydrogenase E1 component: LSG25_09055; dihydrolipoyl dehydrogenase: lpdA (LSG25_03075), LSG25_03115, lpdA (LSG25_09045); 2-oxoglutarate dehydrogenase E2 component (dihydrolipoamide succinyltransferase): odhB (LSG25_09050).
  2-Oxoadipate => Glutaryl-CoA. 2-Oxoadipate + CoA + NAD+ <=> Glutaryl-CoA + CO2 + NADH + H+ (R01933, EC 1.2.1.-). Catalysed by dihydrolipoyl dehydrogenase: lpdA, LSG25_03115; 2-oxoglutarate dehydrogenase E2 component (dihydrolipoamide succinyltransferase): odhB.
  2-Oxoadipate <=> L-2-Aminoadipate. L-2-Aminoadipate + 2-Oxoglutarate <=> 2-Oxoadipate + L-Glutamate (R01939, EC 2.6.1.39). Catalysed by 2-aminoadipate transaminase: LSG25_17140.
  Pyruvate => Acetyl-CoA. Pyruvate + CoA + NAD+ <=> Acetyl-CoA + CO2 + NADH + H+ (R00209, EC 1.2.1.104). Catalysed by pyruvate dehydrogenase E1 component: aceE (LSG25_03085), mdeB (LSG25_10110); dihydrolipoyl dehydrogenase: lpdA, LSG25_03115; pyruvate dehydrogenase E2 component (dihydrolipoyllysine-residue acetyltransferase): aceF (LSG25_03080).
  3-Methyl-2-oxobutanoic acid => 2-Methylpropanoyl-CoA. 3-Methyl-2-oxobutanoic acid + CoA + NAD+ <=> 2-Methylpropanoyl-CoA + CO2 + NADH + H+ (R01210, EC 1.2.1.25). Catalysed by 2-oxoisovalerate dehydrogenase E1 component subunit alpha: LSG25_01395; 2-oxoisovalerate dehydrogenase E1 component subunit beta: LSG25_01400; dihydrolipoyl dehydrogenase: lpdA, LSG25_03115; 2-oxoisovalerate dehydrogenase E2 component (dihydrolipoyl transacylase): LSG25_01405.
  2-Oxobutanoate <=> (S)-2-Aminobutanoate. (S)-2-Aminobutanoate + 2-Oxoglutarate <=> 2-Oxobutanoate + L-Glutamate (R10991, EC 2.6.1.42). Catalysed by branched-chain amino acid aminotransferase: LSG25_10350.
  (S)-3-Methyl-2-oxopentanoic acid => (S)-2-Methylbutanoyl-CoA. (S)-3-Methyl-2-oxopentanoic acid + CoA + NAD+ <=> (S)-2-Methylbutanoyl-CoA + CO2 + NADH + H+ (R03171, EC 1.2.1.25). Catalysed by 2-oxoisovalerate dehydrogenase E1 component subunit alpha: LSG25_01395; 2-oxoisovalerate dehydrogenase E1 component subunit beta: LSG25_01400; dihydrolipoyl dehydrogenase: lpdA, LSG25_03115; 2-oxoisovalerate dehydrogenase E2 component (dihydrolipoyl transacylase): LSG25_01405.
  alpha-Isopropylmalate => (2R,3S)-3-Isopropylmalate. (2R,3S)-3-Isopropylmalate <=> alpha-Isopropylmalate (R10170, EC 4.2.1.33). Catalysed by 3-isopropylmalate/(R)-2-methylmalate dehydratase large subunit: LSG25_01185, leuC, LSG25_18820; 3-isopropylmalate/(R)-2-methylmalate dehydratase small subunit: LSG25_01190, leuD, LSG25_18825.
  (2R,3S)-3-Isopropylmalate => 4-Methyl-2-oxopentanoate. (2R,3S)-3-Isopropylmalate + NAD+ <=> 4-Methyl-2-oxopentanoate + CO2 + NADH + H+ (R10052, EC 1.1.1.85). Catalysed by 3-isopropylmalate dehydrogenase: leuB.
  4-Methyl-2-oxopentanoate <=> L-Leucine. L-Leucine + 2-Oxoglutarate <=> 4-Methyl-2-oxopentanoate + L-Glutamate (R01090, EC 2.6.1.42). Catalysed by branched-chain amino acid aminotransferase: LSG25_10350.
  4-Methyl-2-oxopentanoate => 3-Methylbutanoyl-CoA. 4-Methyl-2-oxopentanoate + CoA + NAD+ <=> 3-Methylbutanoyl-CoA + CO2 + NADH + H+ (R01651, EC 1.2.1.25). Catalysed by 2-oxoisovalerate dehydrogenase E1 component subunit alpha: LSG25_01395; 2-oxoisovalerate dehydrogenase E1 component subunit beta: LSG25_01400; dihydrolipoyl dehydrogenase: lpdA, LSG25_03115; 2-oxoisovalerate dehydrogenase E2 component (dihydrolipoyl transacylase): LSG25_01405.
  L-Alanine <=> Pyruvate. L-Alanine + Glyoxylate <=> Pyruvate + Glycine (R00369, EC 2.6.1.44, 2.6.1.-). Catalysed by alanine-glyoxylate transaminase / serine-glyoxylate transaminase / serine-pyruvate transaminase: LSG25_05880; 2-aminoadipate transaminase: LSG25_17140.
  2-(2'-Methylthio)ethylmalic acid <=> 3-(2'-Methylthio)ethylmalic acid (R08620, EC 4.2.1.170). Catalysed by 3-isopropylmalate/(R)-2-methylmalate dehydratase large subunit: LSG25_01185, leuC, LSG25_18820.
  Links 2-Oxo-5-methylthiopentanoic acid and Homomethionine. 2-Oxo-5-methylthiopentanoic acid + L-Amino acid <=> Homomethionine + 2-Oxo acid (R08622, EC 2.6.1.-). Catalysed by branched-chain amino acid aminotransferase: LSG25_10350.
  2-(3'-Methylthio)propylmalic acid <=> 3-(3'-Methylthio)propylmalic acid (R08624, EC 4.2.1.170). Catalysed by 3-isopropylmalate/(R)-2-methylmalate dehydratase large subunit: LSG25_01185, leuC, LSG25_18820.
  Links 2-Oxo-6-methylthiohexanoic acid and Dihomomethionine. 2-Oxo-6-methylthiohexanoic acid + L-Amino acid <=> Dihomomethionine + 2-Oxo acid (R08626, EC 2.6.1.-). Catalysed by branched-chain amino acid aminotransferase: LSG25_10350.
  2-(4'-Methylthio)butylmalic acid <=> 3-(4'-Methylthio)butylmalic acid (R08628, EC 4.2.1.170). Catalysed by 3-isopropylmalate/(R)-2-methylmalate dehydratase large subunit: LSG25_01185, leuC, LSG25_18820.
  2-(5'-Methylthio)pentylmalic acid <=> 3-(5'-Methylthio)pentylmalic acid (R08634, EC 4.2.1.170). Catalysed by 3-isopropylmalate/(R)-2-methylmalate dehydratase large subunit: LSG25_01185, leuC, LSG25_18820.
  2-(6'-Methylthio)hexylmalic acid <=> 3-(6'-Methylthio)hexylmalic acid (R08641, EC 4.2.1.170). Catalysed by 3-isopropylmalate/(R)-2-methylmalate dehydratase large subunit: LSG25_01185, leuC, LSG25_18820.
  2-(7'-Methylthio)heptylmalic acid <=> 3-(7'-Methylthio)heptylmalic acid (R08645, EC 4.2.1.170). Catalysed by 3-isopropylmalate/(R)-2-methylmalate dehydratase large subunit: LSG25_01185, leuC, LSG25_18820.

[Modules complete in this genome]
  Valine/isoleucine biosynthesis, pyruvate => valine / 2-oxobutanoate => isoleucine (M00019)
  Ornithine biosynthesis, glutamate => ornithine (M00028)
  Ectoine biosynthesis, aspartate => ectoine (M00033)
  Citrate cycle, first carbon oxidation, oxaloacetate => 2-oxoglutarate (M00010)
  Citrate cycle, second carbon oxidation, 2-oxoglutarate => oxaloacetate (M00011)
  Leucine biosynthesis, 2-oxoisovalerate => 2-oxoisocaproate (M00432)
  Pyruvate oxidation, pyruvate => acetyl-CoA (M00307)
